One subsystem of Gut microbiome atlas model msp_0345, a genome-scale metabolic model of Faecalibacterium prausnitzii 8 (metagenomic species pangenome msp_0345): 13 reactions.
The model file names no subsystems; reactions are grouped by the subsystem or pathway that their identifiers have in BiGG, VMH, KEGG or MetaCyc, so a group may be only a fragment of its pathway.

reaction | equation | compartment | EC | gene rule | PMID
UDPglucose 4-epimerase | UDP-glucose ⇌ UDP-galactose | cytosol | 5.1.3.2 | - | -
UDP-D-galactopyranose furanomutase | UDP-galactose ⇌ UDP-D-galacto-1,4-furanose | cytosol | 5.4.99.9 | - | -
UDPglucose:alpha-D-galactose-1-phosphate uridylyltransferase | UDP-glucose + D-Galactose 1-phosphate ⇌ UDP-galactose + Glucose-1-phosphate | cytosol | 2.7.7.12 | - | -
alpha-D-Glucoside glucohydrolase | H2O + Sucrose → D-Glucose + D-Fructose | cytosol | 3.2.1.20, 3.2.1.26, 3.2.1.48 | - | -
ATP:D-galactose 1-phosphotransferase | ATP + Galactose → ADP + D-Galactose 1-phosphate | cytosol | 2.7.1.6 | - | -
D-Galactonate hydro-lyase | D-Galactonate → H2O + 2-Dehydro-3-deoxy-D-galactonate | cytosol | 4.2.1.6 | - | -
D-Galactose 6-phosphate ketol-isomerase | 6-Phospho-D-galactose ⇌ D-Tagatose 6-phosphate | cytosol | 5.3.1.26 | - | -
ATP:D-tagatose-6-phosphate 1-phosphotransferase | ATP + D-Tagatose 6-phosphate → ADP + D-Tagatose 1,6-biphosphate | cytosol | 2.7.1.11, 2.7.1.144, 2.7.1.145, 2.7.1.56 | - | -
ITP:D-Tagatose 6-phosphate 1-phosphotransferase | ITP + D-Tagatose 6-phosphate ⇌ IDP + D-Tagatose 1,6-biphosphate | cytosol | 2.7.1.11 | - | -
CTP:D-Tagatose 6-phosphate 1-phosphotransferase | CTP + D-Tagatose 6-phosphate → CDP + D-Tagatose 1,6-biphosphate | cytosol | 2.7.1.11 | - | -
UTP:D-Tagatose 6-phosphate 1-phosphotransferase | UTP + D-Tagatose 6-phosphate → UDP + D-Tagatose 1,6-biphosphate | cytosol | 2.7.1.11 | - | -
D-Galactose:NAD+ 1-oxidoreductase | NADH + H+ + Galactose ⇌ NAD + Dulcose | cytosol | 1.1.1.21 | - | -
D-Galactose:NADP+ 1-oxidoreductase | NADPH + H+ + Galactose ⇌ NADP + Dulcose | cytosol | 1.1.1.21 | - | -

Subsystem: Galactose metabolism